# Fatty acid metabolism - Streptomyces explomaris
KEGG pathway sexp01212
Organism: Streptomyces explomaris (Prokaryotes > Bacteria > Actinomycetota > Streptomyces)
Derived from the reference map by orthology, which does not show that the pathway is active here.
Only part of this genome's gene assignments is listed here.
Class: Pathway map

[beta-Oxidation (module M00087, complete in this genome)]
1) Palmitoyl-CoA => trans-Hexadec-2-enoyl-CoA. Palmitoyl-CoA + FAD <=> trans-Hexadec-2-enoyl-CoA + FADH2 (R01279, EC 1.3.8.7). Catalysed by acyl-CoA dehydrogenase: SLV14_000889.
2) trans-Hexadec-2-enoyl-CoA <=> (S)-3-Hydroxyhexadecanoyl-CoA. (S)-3-Hydroxyhexadecanoyl-CoA <=> trans-Hexadec-2-enoyl-CoA + H2O (R04738, EC 4.2.1.17). Catalysed by 3-hydroxyacyl-CoA dehydrogenase / enoyl-CoA hydratase / 3-hydroxybutyryl-CoA epimerase: SLV14_001287.
3) (S)-3-Hydroxyhexadecanoyl-CoA <=> 3-Oxopalmitoyl-CoA. (S)-3-Hydroxyhexadecanoyl-CoA + NAD+ <=> 3-Oxopalmitoyl-CoA + NADH + H+ (R04737, EC 1.1.1.35). Catalysed by 3-hydroxyacyl-CoA dehydrogenase / enoyl-CoA hydratase / 3-hydroxybutyryl-CoA epimerase: SLV14_001287.
4) 3-Oxopalmitoyl-CoA <=> Tetradecanoyl-CoA + Acetyl-CoA. Tetradecanoyl-CoA + Acetyl-CoA <=> CoA + 3-Oxopalmitoyl-CoA (R03991, EC 2.3.1.16). Catalysed by acetyl-CoA acyltransferase: SLV14_005612.
5) Tetradecanoyl-CoA => trans-Tetradec-2-enoyl-CoA. Tetradecanoyl-CoA + FAD <=> trans-Tetradec-2-enoyl-CoA + FADH2 (R03990, EC 1.3.8.7). Catalysed by acyl-CoA dehydrogenase: SLV14_000889.
6) trans-Tetradec-2-enoyl-CoA <=> (S)-3-Hydroxytetradecanoyl-CoA. (S)-3-Hydroxytetradecanoyl-CoA <=> trans-Tetradec-2-enoyl-CoA + H2O (R04740, EC 4.2.1.17). Catalysed by 3-hydroxyacyl-CoA dehydrogenase / enoyl-CoA hydratase / 3-hydroxybutyryl-CoA epimerase: SLV14_001287.
7) (S)-3-Hydroxytetradecanoyl-CoA <=> 3-Oxotetradecanoyl-CoA. (S)-3-Hydroxytetradecanoyl-CoA + NAD+ <=> 3-Oxotetradecanoyl-CoA + NADH (R04739, EC 1.1.1.35). Catalysed by 3-hydroxyacyl-CoA dehydrogenase / enoyl-CoA hydratase / 3-hydroxybutyryl-CoA epimerase: SLV14_001287.
8) 3-Oxotetradecanoyl-CoA <=> Lauroyl-CoA + Acetyl-CoA. Lauroyl-CoA + Acetyl-CoA <=> CoA + 3-Oxotetradecanoyl-CoA (R03858, EC 2.3.1.16). Catalysed by acetyl-CoA acyltransferase: SLV14_005612.
9) Lauroyl-CoA => 2-trans-Dodecenoyl-CoA. Lauroyl-CoA + FAD <=> 2-trans-Dodecenoyl-CoA + FADH2 (R03857, EC 1.3.8.7). Catalysed by acyl-CoA dehydrogenase: SLV14_000889.
10) 2-trans-Dodecenoyl-CoA <=> (S)-3-Hydroxydodecanoyl-CoA. (S)-3-Hydroxydodecanoyl-CoA <=> 2-trans-Dodecenoyl-CoA + H2O (R04170, EC 4.2.1.17). Catalysed by 3-hydroxyacyl-CoA dehydrogenase / enoyl-CoA hydratase / 3-hydroxybutyryl-CoA epimerase: SLV14_001287.
11) (S)-3-Hydroxydodecanoyl-CoA <=> 3-Oxododecanoyl-CoA. (S)-3-Hydroxydodecanoyl-CoA + NAD+ <=> 3-Oxododecanoyl-CoA + NADH + H+ (R04741, EC 1.1.1.35). Catalysed by 3-hydroxyacyl-CoA dehydrogenase / enoyl-CoA hydratase / 3-hydroxybutyryl-CoA epimerase: SLV14_001287.
12) 3-Oxododecanoyl-CoA <=> Decanoyl-CoA + Acetyl-CoA. Decanoyl-CoA + Acetyl-CoA <=> CoA + 3-Oxododecanoyl-CoA (R04742, EC 2.3.1.16). Catalysed by acetyl-CoA acyltransferase: SLV14_005612.
13) Decanoyl-CoA => trans-Dec-2-enoyl-CoA. Decanoyl-CoA + FAD <=> trans-Dec-2-enoyl-CoA + FADH2 (R04754, EC 1.3.8.7). Catalysed by acyl-CoA dehydrogenase: SLV14_000889.
14) trans-Dec-2-enoyl-CoA <=> (S)-Hydroxydecanoyl-CoA. (S)-Hydroxydecanoyl-CoA <=> trans-Dec-2-enoyl-CoA + H2O (R04744, EC 4.2.1.17). Catalysed by 3-hydroxyacyl-CoA dehydrogenase / enoyl-CoA hydratase / 3-hydroxybutyryl-CoA epimerase: SLV14_001287.
15) (S)-Hydroxydecanoyl-CoA <=> 3-Oxodecanoyl-CoA. Reaction R04743.
16) 3-Oxodecanoyl-CoA <=> Octanoyl-CoA + Acetyl-CoA. Octanoyl-CoA + Acetyl-CoA <=> CoA + 3-Oxodecanoyl-CoA (R03778, EC 2.3.1.16). Catalysed by acetyl-CoA acyltransferase: SLV14_005612.
17) Octanoyl-CoA => trans-Oct-2-enoyl-CoA. Octanoyl-CoA + FAD <=> trans-Oct-2-enoyl-CoA + FADH2 (R03777, EC 1.3.8.7). Catalysed by acyl-CoA dehydrogenase: SLV14_000889.
18) trans-Oct-2-enoyl-CoA <=> (S)-3-Hydroxyoctanoyl-CoA. (S)-3-Hydroxyoctanoyl-CoA <=> trans-Oct-2-enoyl-CoA + H2O (R04746, EC 4.2.1.17). Catalysed by 3-hydroxyacyl-CoA dehydrogenase / enoyl-CoA hydratase / 3-hydroxybutyryl-CoA epimerase: SLV14_001287.
19) (S)-3-Hydroxyoctanoyl-CoA <=> 3-Oxooctanoyl-CoA. (S)-3-Hydroxyoctanoyl-CoA + NAD+ <=> 3-Oxooctanoyl-CoA + NADH + H+ (R04745, EC 1.1.1.35). Catalysed by 3-hydroxyacyl-CoA dehydrogenase / enoyl-CoA hydratase / 3-hydroxybutyryl-CoA epimerase: SLV14_001287.
20) 3-Oxooctanoyl-CoA <=> Hexanoyl-CoA + Acetyl-CoA. Hexanoyl-CoA + Acetyl-CoA <=> CoA + 3-Oxooctanoyl-CoA (R04747, EC 2.3.1.16). Catalysed by acetyl-CoA acyltransferase: SLV14_005612.
21) Hexanoyl-CoA => trans-Hex-2-enoyl-CoA. Hexanoyl-CoA + FAD <=> trans-Hex-2-enoyl-CoA + FADH2 (R04751, EC 1.3.8.7). Catalysed by acyl-CoA dehydrogenase: SLV14_000889.
22) trans-Hex-2-enoyl-CoA <=> (S)-Hydroxyhexanoyl-CoA. (S)-Hydroxyhexanoyl-CoA <=> trans-Hex-2-enoyl-CoA + H2O (R04749, EC 4.2.1.17). Catalysed by 3-hydroxyacyl-CoA dehydrogenase / enoyl-CoA hydratase / 3-hydroxybutyryl-CoA epimerase: SLV14_001287.
23) (S)-Hydroxyhexanoyl-CoA <=> 3-Oxohexanoyl-CoA. (S)-Hydroxyhexanoyl-CoA + NAD+ <=> 3-Oxohexanoyl-CoA + NADH + H+ (R04748, EC 1.1.1.35). Catalysed by 3-hydroxyacyl-CoA dehydrogenase / enoyl-CoA hydratase / 3-hydroxybutyryl-CoA epimerase: SLV14_001287.
24) 3-Oxohexanoyl-CoA <=> Butanoyl-CoA + Acetyl-CoA. Acetyl-CoA + Butanoyl-CoA <=> CoA + 3-Oxohexanoyl-CoA (R01177, EC 2.3.1.16). Catalysed by acetyl-CoA acyltransferase: SLV14_005612.
25) Butanoyl-CoA <=> Crotonoyl-CoA. Butanoyl-CoA + FAD <=> FADH2 + Crotonoyl-CoA (R01175, EC 1.3.8.7). Catalysed by acyl-CoA dehydrogenase: SLV14_000889.
26) Crotonoyl-CoA <=> (S)-3-Hydroxybutanoyl-CoA. (S)-3-Hydroxybutanoyl-CoA <=> Crotonoyl-CoA + H2O (R03026, EC 4.2.1.17). Catalysed by 3-hydroxyacyl-CoA dehydrogenase / enoyl-CoA hydratase / 3-hydroxybutyryl-CoA epimerase: SLV14_001287.
27) (S)-3-Hydroxybutanoyl-CoA <=> Acetoacetyl-CoA. (S)-3-Hydroxybutanoyl-CoA + NAD+ <=> Acetoacetyl-CoA + NADH + H+ (R01975, EC 1.1.1.35). Catalysed by 3-hydroxyacyl-CoA dehydrogenase / enoyl-CoA hydratase / 3-hydroxybutyryl-CoA epimerase: SLV14_001287.
28) Acetoacetyl-CoA <=> Acetyl-CoA. 2 Acetyl-CoA <=> CoA + Acetoacetyl-CoA (R00238, EC 2.3.1.16). Catalysed by acetyl-CoA acyltransferase: SLV14_005612.

[Further reactions]
  Acetyl-[acyl-carrier protein] + Malonyl-[acyl-carrier protein] => Acetoacetyl-[acp]. Acetyl-[acyl-carrier protein] + Malonyl-[acyl-carrier protein] <=> Acetoacetyl-[acp] + CO2 + Acyl-carrier protein (R04355, EC 2.3.1.179). Catalysed by 3-oxoacyl-[acyl-carrier-protein] synthase II: fabF (SLV14_005512).
  Acetoacetyl-[acp] => (3R)-3-Hydroxybutanoyl-[acyl-carrier protein]. (3R)-3-Hydroxybutanoyl-[acyl-carrier protein] + NADP+ <=> Acetoacetyl-[acp] + NADPH + H+ (R04533, EC 1.1.1.100). Catalysed by 3-oxoacyl-[acyl-carrier protein] reductase: SLV14_000655, fabG (SLV14_006095).
  But-2-enoyl-[acyl-carrier protein] => Butyryl-[acp]. Butyryl-[acp] + NAD+ <=> But-2-enoyl-[acyl-carrier protein] + NADH + H+ (R04429, EC 1.3.1.9). Catalysed by enoyl-[acyl-carrier protein] reductase / trans-2-enoyl-CoA reductase (NAD+): fabV (SLV14_007575).
  Butyryl-[acp] + Malonyl-[acyl-carrier protein] => 3-Oxohexanoyl-[acp]. Butyryl-[acp] + Malonyl-[acyl-carrier protein] <=> 3-Oxohexanoyl-[acp] + CO2 + Acyl-carrier protein (R04952, EC 2.3.1.179). Catalysed by 3-oxoacyl-[acyl-carrier-protein] synthase II: fabF.
  3-Oxohexanoyl-[acp] => (3R)-3-Hydroxyhexanoyl-[acyl-carrier protein]. (3R)-3-Hydroxyhexanoyl-[acyl-carrier protein] + NADP+ <=> 3-Oxohexanoyl-[acp] + NADPH + H+ (R04953, EC 1.1.1.100). Catalysed by 3-oxoacyl-[acyl-carrier protein] reductase: SLV14_000655, fabG.
  trans-Hex-2-enoyl-[acp] => Hexanoyl-[acp]. Hexanoyl-[acp] + NAD+ <=> trans-Hex-2-enoyl-[acp] + NADH + H+ (R04955, EC 1.3.1.9). Catalysed by enoyl-[acyl-carrier protein] reductase / trans-2-enoyl-CoA reductase (NAD+): fabV.
  Hexanoyl-[acp] + Malonyl-[acyl-carrier protein] => 3-Oxooctanoyl-[acp]. Hexanoyl-[acp] + Malonyl-[acyl-carrier protein] <=> 3-Oxooctanoyl-[acp] + CO2 + Acyl-carrier protein (R04957, EC 2.3.1.179). Catalysed by 3-oxoacyl-[acyl-carrier-protein] synthase II: fabF.
  3-Oxooctanoyl-[acp] => (3R)-3-Hydroxyoctanoyl-[acyl-carrier protein]. (3R)-3-Hydroxyoctanoyl-[acyl-carrier protein] + NADP+ <=> 3-Oxooctanoyl-[acp] + NADPH + H+ (R04536, EC 1.1.1.100). Catalysed by 3-oxoacyl-[acyl-carrier protein] reductase: SLV14_000655, fabG.
  trans-Oct-2-enoyl-[acp] => Octanoyl-[acp]. Octanoyl-[acp] + NAD+ <=> trans-Oct-2-enoyl-[acp] + NADH + H+ (R04958, EC 1.3.1.9). Catalysed by enoyl-[acyl-carrier protein] reductase / trans-2-enoyl-CoA reductase (NAD+): fabV.
  Octanoyl-[acp] + Malonyl-[acyl-carrier protein] => 3-Oxodecanoyl-[acp]. Octanoyl-[acp] + Malonyl-[acyl-carrier protein] <=> 3-Oxodecanoyl-[acp] + CO2 + Acyl-carrier protein (R04960, EC 2.3.1.179). Catalysed by 3-oxoacyl-[acyl-carrier-protein] synthase II: fabF.
  3-Oxodecanoyl-[acp] => (3R)-3-Hydroxydecanoyl-[acyl-carrier protein]. (3R)-3-Hydroxydecanoyl-[acyl-carrier protein] + NADP+ <=> 3-Oxodecanoyl-[acp] + NADPH (R04534, EC 1.1.1.100). Catalysed by 3-oxoacyl-[acyl-carrier protein] reductase: SLV14_000655, fabG.
  trans-Dec-2-enoyl-[acp] => Decanoyl-[acp]. Decanoyl-[acp] + NAD+ <=> trans-Dec-2-enoyl-[acp] + NADH + H+ (R04961, EC 1.3.1.9). Catalysed by enoyl-[acyl-carrier protein] reductase / trans-2-enoyl-CoA reductase (NAD+): fabV.
  Decanoyl-[acp] + Malonyl-[acyl-carrier protein] => 3-Oxododecanoyl-[acp]. Decanoyl-[acp] + Malonyl-[acyl-carrier protein] <=> 3-Oxododecanoyl-[acp] + CO2 + Acyl-carrier protein (R04963, EC 2.3.1.179). Catalysed by 3-oxoacyl-[acyl-carrier-protein] synthase II: fabF.
  3-Oxododecanoyl-[acp] => (3R)-3-Hydroxydodecanoyl-[acyl-carrier protein]. (3R)-3-Hydroxydodecanoyl-[acyl-carrier protein] + NADP+ <=> 3-Oxododecanoyl-[acp] + NADPH + H+ (R04964, EC 1.1.1.100). Catalysed by 3-oxoacyl-[acyl-carrier protein] reductase: SLV14_000655, fabG.
  trans-Dodec-2-enoyl-[acp] => Dodecanoyl-[acyl-carrier protein]. Dodecanoyl-[acyl-carrier protein] + NAD+ <=> trans-Dodec-2-enoyl-[acp] + NADH + H+ (R04724, EC 1.3.1.9). Catalysed by enoyl-[acyl-carrier protein] reductase / trans-2-enoyl-CoA reductase (NAD+): fabV.
  Dodecanoyl-[acyl-carrier protein] + Malonyl-[acyl-carrier protein] => 3-Oxotetradecanoyl-[acp]. Dodecanoyl-[acyl-carrier protein] + Malonyl-[acyl-carrier protein] <=> 3-Oxotetradecanoyl-[acp] + CO2 + Acyl-carrier protein (R04726, EC 2.3.1.179). Catalysed by 3-oxoacyl-[acyl-carrier-protein] synthase II: fabF.
  3-Oxotetradecanoyl-[acp] => (3R)-3-Hydroxytetradecanoyl-[acyl-carrier protein]. (3R)-3-Hydroxytetradecanoyl-[acyl-carrier protein] + NADP+ <=> 3-Oxotetradecanoyl-[acp] + NADPH + H+ (R04566, EC 1.1.1.100). Catalysed by 3-oxoacyl-[acyl-carrier protein] reductase: SLV14_000655, fabG.
  trans-Tetradec-2-enoyl-[acp] => Tetradecanoyl-[acp]. Tetradecanoyl-[acp] + NAD+ <=> trans-Tetradec-2-enoyl-[acp] + NADH + H+ (R04966, EC 1.3.1.9). Catalysed by enoyl-[acyl-carrier protein] reductase / trans-2-enoyl-CoA reductase (NAD+): fabV.
  Tetradecanoyl-[acp] + Malonyl-[acyl-carrier protein] => 3-Oxohexadecanoyl-[acp]. Tetradecanoyl-[acp] + Malonyl-[acyl-carrier protein] <=> 3-Oxohexadecanoyl-[acp] + CO2 + Acyl-carrier protein (R04968, EC 2.3.1.179). Catalysed by 3-oxoacyl-[acyl-carrier-protein] synthase II: fabF.
  3-Oxohexadecanoyl-[acp] => (3R)-3-Hydroxypalmitoyl-[acyl-carrier protein]. (3R)-3-Hydroxypalmitoyl-[acyl-carrier protein] + NADP+ <=> 3-Oxohexadecanoyl-[acp] + NADPH + H+ (R04543, EC 1.1.1.100). Catalysed by 3-oxoacyl-[acyl-carrier protein] reductase: SLV14_000655, fabG.
  trans-Hexadec-2-enoyl-[acp] => Hexadecanoyl-[acp]. Hexadecanoyl-[acp] + NAD+ <=> trans-Hexadec-2-enoyl-[acp] + NADH + H+ (R04969, EC 1.3.1.9). Catalysed by enoyl-[acyl-carrier protein] reductase / trans-2-enoyl-CoA reductase (NAD+): fabV.
  Hexadecanoic acid => Palmitoyl-CoA. ATP + Hexadecanoic acid + CoA <=> AMP + Palmitoyl-CoA + Diphosphate (R01280, EC 6.2.1.3). Catalysed by long-chain-fatty-acid---CoA ligase: SLV14_007491.
  Hexadecanoyl-[acp] => 3-Oxostearoyl-[acp]. Hexadecanoyl-[acp] + Malonyl-[acyl-carrier protein] <=> 3-Oxostearoyl-[acp] + Acyl-carrier protein + CO2 (R07762, EC 2.3.1.179). Catalysed by 3-oxoacyl-[acyl-carrier-protein] synthase II: fabF.
  3-Oxostearoyl-[acp] => (3R)-3-Hydroxyoctadecanoyl-[acyl-carrier protein]. 3-Oxostearoyl-[acp] + NADPH + H+ <=> (3R)-3-Hydroxyoctadecanoyl-[acyl-carrier protein] + NADP+ (R07763, EC 1.1.1.100). Catalysed by 3-oxoacyl-[acyl-carrier protein] reductase: SLV14_000655, fabG.
  Links Octadecanoyl-[acyl-carrier protein] and Oleoyl-[acyl-carrier protein]. Octadecanoyl-[acyl-carrier protein] + 2 Reduced ferredoxin + Oxygen + 2 H+ <=> Oleoyl-[acyl-carrier protein] + 2 Oxidized ferredoxin + 2 H2O (R03370, EC 1.14.19.2). Catalysed by acyl-[acyl-carrier protein] desaturase: SLV14_005266.

[Modules complete in this genome]
  beta-Oxidation, acyl-CoA synthesis (M00086)
  beta-Oxidation (M00087)
